One subsystem of Path2Models BMID000000140423, a genome-scale metabolic model of Pseudomonas putida (strain GB-1): 5 reactions and 6 genes.
The model assigns no subsystems; reactions are grouped by the KEGG pathway of their KEGG reaction, so a group may be only a fragment of its pathway. Arrows are two-way because the pipeline did not curate directions.

1. 3,4-Dihydroxy-L-phenylalanine carboxy-lyase, EC 4.1.1.25, 4.1.1.28
   H(+) + L-dopa zwitterion <-> CO(2) + dopamine  (intracellular)
   Genes: PputGB1_3364 or MetaCyc_GIXB_3420_MONOMER

2. L-tyrosine carboxy-lyase (tyramine-forming), EC 4.1.1.25, 4.1.1.28
   H(+) + L-tyrosine zwitterion <-> CO(2) + tyramine  (intracellular)
   Genes: PputGB1_3364

3. 4-(2-Aminoethyl)-1,2-benzenediol:oxygen oxidoreductase(deaminating)(flavin-containing), EC 1.4.3.21, 1.4.3.4, 1.4.3.6, 1.4.9.2
   H2O + dopamine + dioxygen <-> 3,4-dihydroxyphenylacetaldehyde + NH4(+) + hydrogen peroxide  (intracellular)
   Genes: PputGB1_5032

4. L-Tyrosine:oxygen oxidoreductase (deaminating), EC 1.4.3.2
   H(+) + H2O + dioxygen + L-tyrosine zwitterion <-> H(+) + NH4(+) + 3-(4-hydroxyphenyl)pyruvate + hydrogen peroxide  (intracellular)
   Genes: PputGB1_0974 or PputGB1_1504 or PputGB1_2326

5. L-tyrosine:2-oxoglutarate aminotransferase, EC 2.6.1.1, 2.6.1.5, 2.6.1.57, 2.6.1.9
   2-oxoglutarate + L-tyrosine zwitterion <-> 3-(4-hydroxyphenyl)pyruvate + L-glutamate  (intracellular)
   Genes: PputGB1_0974 or PputGB1_1504 or PputGB1_2326

Subsystem: Isoquinoline alkaloid biosynthesis